# Cardiolipin Biosynthesis CL(18:1(9Z)/22:5(7Z,10Z,13Z,16Z,19Z)/18:1(9Z)/18:0) (PW217826)

Organism: Homo sapiens
Category: Metabolic

## Summary
Cardiolipin (CL) is an important component of the inner mitochondrial membrane where it constitutes about 20% of the total lipid composition. It is essential for the optimal function of numerous enzymes that are involved in mitochondrial energy metabolism (Wikipedia). Cardiolipin biosynthesis occurs mainly in the mitochondria, but there also exists an alternative synthesis route for CDP-diacylglycerol that takes place in the endoplasmic reticulum. This second route may supplement this pathway. All membrane-localized enzymes are coloured dark green in the image. First, dihydroxyacetone phosphate (or glycerone phosphate) from glycolysis is used by the cytosolic enzyme glycerol-3-phosphate dehydrogenase [NAD(+)] to synthesize sn-glycerol 3-phosphate. Second, the mitochondrial outer membrane enzyme glycerol-3-phosphate acyltransferase esterifies an acyl-group to the sn-1 position of sn-glycerol 3-phosphate to form 1-acyl-sn-glycerol 3-phosphate (lysophosphatidic acid or LPA). Third, the enzyme 1-acyl-sn-glycerol-3-phosphate acyltransferase converts LPA into phosphatidic acid (PA or 1,2-diacyl-sn-glycerol 3-phosphate) by esterifying an acyl-group to the sn-2 position of the glycerol backbone. PA is then transferred to the inner mitochondrial membrane to continue cardiolipin synthesis. Fourth, magnesium-dependent phosphatidate cytidylyltransferase catalyzes the conversion of PA into CDP-diacylglycerol. Fifth, CDP-diacylglycerol--glycerol-3-phosphate 3-phosphatidyltransferase synthesizes phosphatidylglycerophosphate (PGP). Sixth, phosphatidylglycerophosphatase and protein-tyrosine phosphatase dephosphorylates PGP to form phosphatidylglycerol (PG). Last, cardiolipin synthase catalyzes the synthesis of cardiolipin by transferring a phosphatidyl group from a second CDP-diacylglycerol to PG. It requires a divalent metal cation cofactor.

## Proteins
Glycerol-3-phosphate dehydrogenase [NAD(+)], cytoplasmic (GPD1, P21695); 1-Acyl-sn-glycerol-3-phosphate acyltransferase epsilon (AGPAT5, Q9NUQ2); Phosphatidate cytidylyltransferase 2 (CDS2, O95674); CDP-diacylglycerol--glycerol-3-phosphate 3-phosphatidyltransferase, mitochondrial (PGS1, Q32NB8); Phosphatidylglycerophosphatase and protein-tyrosine phosphatase 1 (PTPMT1, Q8WUK0); Cardiolipin synthase (CRLS1, Q9UJA2); Glycerol-3-phosphate acyltransferase

## Genes in the diagram
GPAM

## Metabolites
CDP-DG(18:1(9Z)/18:0); CDP-DG(18:1(9Z)/22:5(7Z,10Z,13Z,16Z,19Z)); Clupanodonoyl-CoA; Coenzyme A; Cytidine monophosphate; Cytidine triphosphate; Dihydroxyacetone phosphate; Glycerol 3-phosphate; Hydrogen Ion; LysoPA(18:1(9Z)/0:0); NAD; NADH; Oleoyl-CoA; PA(18:1(9Z)/22:5(7Z,10Z,13Z,16Z,19Z)); PG(16:0/16:0); PGP(18:1(9Z)/22:5(7Z,10Z,13Z,16Z,19Z)); Phosphate; Pyrophosphate; Water

## Reactions among these elements
1. Dihydroxyacetone phosphate + NADH => Glycerol 3-phosphate + NAD; catalyst: Glycerol-3-phosphate dehydrogenase [NAD(+)], cytoplasmic (GPD1)
2. Oleoyl-CoA + Glycerol 3-phosphate => Coenzyme A + LysoPA(18:1(9Z)/0:0); catalyst: Glycerol-3-phosphate acyltransferase (GPAM), glycerol-3-phosphate acyltransferase
3. LysoPA(18:1(9Z)/0:0) + Clupanodonoyl-CoA => PA(18:1(9Z)/22:5(7Z,10Z,13Z,16Z,19Z)) + Coenzyme A; catalyst: 1-Acyl-sn-glycerol-3-phosphate acyltransferase epsilon (AGPAT5)
4. Cytidine triphosphate + PA(18:1(9Z)/22:5(7Z,10Z,13Z,16Z,19Z)) => Pyrophosphate + CDP-DG(18:1(9Z)/22:5(7Z,10Z,13Z,16Z,19Z)); catalyst: Phosphatidate cytidylyltransferase 2 (CDS2)
5. CDP-DG(18:1(9Z)/22:5(7Z,10Z,13Z,16Z,19Z)) + Glycerol 3-phosphate => PGP(18:1(9Z)/22:5(7Z,10Z,13Z,16Z,19Z)) + Cytidine monophosphate; catalyst: CDP-diacylglycerol--glycerol-3-phosphate 3-phosphatidyltransferase, mitochondrial (PGS1)

## References
PMID 16678169, PMID 21173190, PMID 22409430, PMID 16460752